# Metabolic pathways - Helicobacter pylori oki673 (part 2 of 4)
KEGG pathway hpyg01100
Organism: Helicobacter pylori oki673 (Prokaryotes > Bacteria > Campylobacterota > Helicobacter)
Projected from a reference pathway through KEGG orthologs, so not all of it need apply to this organism.
Only part of this genome's gene assignments is listed here.

## Adenine ribonucleotide biosynthesis, IMP => ADP,ATP (module M00049, complete in this genome)
2) N6-(1,2-Dicarboxyethyl)-AMP <=> AMP. N6-(1,2-Dicarboxyethyl)-AMP <=> Fumarate + AMP (R01083, EC 4.3.2.2). Catalysed by adenylosuccinate lyase: HPOKI673_05525.
3) AMP <=> ADP. ATP + AMP <=> 2 ADP (R00127, EC 2.7.4.3). Catalysed by adenylate kinase: HPOKI673_03140.
4) ADP <=> ATP. ATP + NDP <=> ADP + Nucleoside triphosphate (R00331, EC 2.7.4.6). Catalysed by nucleoside-diphosphate kinase: ndk.

## CMP-KDO biosynthesis, ribulose-5P => CMP-KDO (module M00063, complete in this genome)
1) D-Ribulose 5-phosphate <=> D-Arabinose 5-phosphate. D-Arabinose 5-phosphate <=> D-Ribulose 5-phosphate (R01530, EC 5.3.1.13). Catalysed by arabinose-5-phosphate isomerase: HPOKI673_07105.
2) D-Arabinose 5-phosphate <=> 3-Deoxy-D-manno-octulosonate 8-phosphate. 3-Deoxy-D-manno-octulosonate 8-phosphate + Orthophosphate <=> Phosphoenolpyruvate + D-Arabinose 5-phosphate + H2O (R03254, EC 2.5.1.55). Catalysed by 2-dehydro-3-deoxyphosphooctonate aldolase (KDO 8-P synthase): HPOKI673_08040.
3) 3-Deoxy-D-manno-octulosonate 8-phosphate <=> 3-Deoxy-D-manno-octulosonate. 3-Deoxy-D-manno-octulosonate 8-phosphate + H2O <=> 3-Deoxy-D-manno-octulosonate + Orthophosphate (R03350, EC 3.1.3.45). Catalysed by 3-deoxy-D-manno-octulosonate 8-phosphate phosphatase (KDO 8-P phosphatase): HPOKI673_00100.
4) 3-Deoxy-D-manno-octulosonate <=> CMP-3-deoxy-D-manno-octulosonate. CTP + 3-Deoxy-D-manno-octulosonate <=> Diphosphate + CMP-3-deoxy-D-manno-octulosonate (R03351, EC 2.7.7.38). Catalysed by 3-deoxy-manno-octulosonate cytidylyltransferase (CMP-KDO synthetase): HPOKI673_01255.

## Entner-Doudoroff pathway, glucose-6P => glyceraldehyde-3P + pyruvate (module M00008, complete in this genome)
1) beta-D-Glucose 6-phosphate <=> D-Glucono-1,5-lactone 6-phosphate. beta-D-Glucose 6-phosphate + NADP+ <=> D-Glucono-1,5-lactone 6-phosphate + NADPH + H+ (R02736, EC 1.1.1.363, 1.1.1.49). Catalysed by glucose-6-phosphate 1-dehydrogenase: HPOKI673_05465.
2) D-Glucono-1,5-lactone 6-phosphate <=> 6-Phospho-D-gluconate. D-Glucono-1,5-lactone 6-phosphate + H2O <=> 6-Phospho-D-gluconate (R02035, EC 3.1.1.31). Catalysed by 6-phosphogluconolactonase: HPOKI673_05470.
3) 6-Phospho-D-gluconate <=> 2-Dehydro-3-deoxy-6-phospho-D-gluconate. 6-Phospho-D-gluconate <=> 2-Dehydro-3-deoxy-6-phospho-D-gluconate + H2O (R02036, EC 4.2.1.12). Catalysed by phosphogluconate dehydratase: HPOKI673_05460.
4) 2-Dehydro-3-deoxy-6-phospho-D-gluconate <=> D-Glyceraldehyde 3-phosphate + Pyruvate (R05605, EC 4.1.2.14). Catalysed by 2-dehydro-3-deoxyphosphogluconate aldolase / (4S)-4-hydroxy-2-oxoglutarate aldolase: HPOKI673_05455.

## UDP-Glc biosynthesis, Glc => UDP-Glc (module M00549, complete in this genome)
1) alpha-D-Glucose <=> alpha-D-Glucose 6-phosphate. ATP + alpha-D-Glucose <=> ADP + alpha-D-Glucose 6-phosphate (R01786, EC 2.7.1.2). Catalysed by glucokinase: HPOKI673_05475.
2) alpha-D-Glucose 6-phosphate <=> D-Glucose 1-phosphate. D-Glucose 1-phosphate <=> alpha-D-Glucose 6-phosphate (R00959, EC 5.4.2.2). Catalysed by phosphomannomutase / phosphoglucomutase: HPOKI673_06415.
3) D-Glucose 1-phosphate <=> UDP-glucose. UTP + D-Glucose 1-phosphate <=> Diphosphate + UDP-glucose (R00289, EC 2.7.7.9). Catalysed by UTP--glucose-1-phosphate uridylyltransferase: HPOKI673_03285.

## Phosphatidylethanolamine (PE) biosynthesis, PA => PS => PE (module M00093, complete in this genome)
1) Phosphatidate <=> CDP-diacylglycerol. CTP + Phosphatidate <=> Diphosphate + CDP-diacylglycerol (R01799, EC 2.7.7.41). Catalysed by phosphatidate cytidylyltransferase: HPOKI673_01165.
2) CDP-diacylglycerol <=> Phosphatidylserine. CDP-diacylglycerol + L-Serine <=> CMP + Phosphatidylserine (R01800, EC 2.7.8.8). Catalysed by CDP-diacylglycerol---serine O-phosphatidyltransferase: HPOKI673_01980.
3) Phosphatidylserine <=> Phosphatidylethanolamine. Phosphatidylserine <=> Phosphatidylethanolamine + CO2 (R02055, EC 4.1.1.65). Catalysed by phosphatidylserine decarboxylase: HPOKI673_06855.

## Cysteine biosynthesis, serine => cysteine (module M00021, complete in this genome)
1) L-Serine <=> O-Acetyl-L-serine. L-Serine + Acetyl-CoA <=> O-Acetyl-L-serine + CoA (R00586, EC 2.3.1.30). Catalysed by serine O-acetyltransferase: HPOKI673_06075.
2) O-Acetyl-L-serine + Hydrogen sulfide <=> L-Cysteine. O-Acetyl-L-serine + Hydrogen sulfide <=> L-Cysteine + Acetate (R00897, EC 2.5.1.47). Catalysed by cysteine synthase: HPOKI673_00615.

## Phosphate acetyltransferase-acetate kinase pathway, acetyl-CoA => acetate (module M00579, complete in this genome)
1) Acetyl-CoA <=> Acetyl phosphate. Acetyl-CoA + Orthophosphate <=> CoA + Acetyl phosphate (R00230, EC 2.3.1.8). Catalysed by phosphate acetyltransferase: HPOKI673_04595.
2) Acetyl phosphate <=> Acetate. ATP + Acetate <=> ADP + Acetyl phosphate (R00315, EC 2.7.2.1). Catalysed by acetate kinase: HPOKI673_04590.

## Proline degradation, proline => glutamate (module M00970, complete in this genome)
1) L-Proline <=> (S)-1-Pyrroline-5-carboxylate. L-Proline + Quinone <=> (S)-1-Pyrroline-5-carboxylate + Hydroquinone (R01253, EC 1.5.5.2). Catalysed by RHH-type transcriptional regulator, proline utilization regulon repressor / proline dehydrogenase / delta 1-pyrroline-5-carboxylate dehydrogenase: HPOKI673_00325.
2) (S)-1-Pyrroline-5-carboxylate <=> L-Glutamate 5-semialdehyde. L-Glutamate 5-semialdehyde <=> (S)-1-Pyrroline-5-carboxylate + H2O (R03314). Non-enzymatic.
3) L-Glutamate 5-semialdehyde <=> L-Glutamate. L-Glutamate 5-semialdehyde + NADP+ + H2O <=> L-Glutamate + NADPH + H+ (R13148, EC 1.2.1.88). Catalysed by RHH-type transcriptional regulator, proline utilization regulon repressor / proline dehydrogenase / delta 1-pyrroline-5-carboxylate dehydrogenase: HPOKI673_00325.

## GDP-L-Fuc biosynthesis, GDP-Man => GDP-L-Fuc (module M01016, complete in this genome)
1) GDP-mannose <=> GDP-4-dehydro-6-deoxy-D-mannose. GDP-mannose <=> GDP-4-dehydro-6-deoxy-D-mannose + H2O (R00888, EC 4.2.1.47). Catalysed by GDPmannose 4,6-dehydratase: HPOKI673_07805.
2) GDP-4-dehydro-6-deoxy-D-mannose <=> GDP-L-fucose. GDP-L-fucose + NADP+ <=> GDP-4-dehydro-6-deoxy-D-mannose + NADPH + H+ (R05692, EC 1.1.1.271). Catalysed by GDP-L-fucose synthase: HPOKI673_07800.

## Citrate cycle (TCA cycle, Krebs cycle) (module M00009, partly present)
1) Acetyl-CoA + Oxaloacetate <=> Citrate. Reaction R00351 (gltA), as in step 1 of module M00010.
2) Citrate <=> Isocitrate. Reaction R01325 (HPOKI673_03945), as in step 2 of module M00010. Then: Reaction R01900 (HPOKI673_03945), as in step 2 of module M00010. Alternatively: Reaction R01324 (HPOKI673_03945), as in step 2 of module M00010.
3) Isocitrate <=> 2-Oxoglutarate. Reaction R01899 (HPOKI673_07885), as in step 3 of module M00010. Then: Reaction R00268 (HPOKI673_07885), as in step 3 of module M00010. Alternatively: Reaction R00267 (HPOKI673_07885), as in step 3 of module M00010.
4) 2-Oxoglutarate + Enzyme N6-(lipoyl)lysine => [Dihydrolipoyllysine-residue succinyltransferase] S-succinyldihydrolipoyllysine. Reaction R00621 then R03316 or R01700.
5) [Dihydrolipoyllysine-residue succinyltransferase] S-succinyldihydrolipoyllysine => Succinyl-CoA + Enzyme N6-(dihydrolipoyl)lysine. Reaction R02570.
6) Enzyme N6-(dihydrolipoyl)lysine <=> Enzyme N6-(lipoyl)lysine. Reaction R07618.
* Alternative to steps 4-5: 2-Oxoglutarate <=> Succinyl-CoA. 2 Reduced ferredoxin + Succinyl-CoA + CO2 + 2 H+ <=> 2 Oxidized ferredoxin + 2-Oxoglutarate + CoA (R01197, EC 1.2.7.11, 1.2.7.3). Catalysed by 2-oxoglutarate/2-oxoacid ferredoxin oxidoreductase subunit alpha: HPOKI673_03000; 2-oxoglutarate/2-oxoacid ferredoxin oxidoreductase subunit beta: HPOKI673_03005; 2-oxoglutarate ferredoxin oxidoreductase subunit delta: HPOKI673_02995; 2-oxoglutarate ferredoxin oxidoreductase subunit gamma: oorC (HPOKI673_03010).
7) Succinyl-CoA <=> Succinate. Reaction R00405 or R00432 or R00727 or R10343.
8) Succinate <=> Fumarate. Quinone + Succinate <=> Hydroquinone + Fumarate (R02164, EC 1.3.5.1). Catalysed by succinate dehydrogenase flavoprotein subunit: HPOKI673_01035; succinate dehydrogenase iron-sulfur subunit: frdB (HPOKI673_01030); succinate dehydrogenase subunit C: HPOKI673_01040.
9) Fumarate <=> (S)-Malate. (S)-Malate <=> Fumarate + H2O (R01082, EC 4.2.1.2). Catalysed by fumarate hydratase, class II: fumC (HPOKI673_06685).
10) (S)-Malate <=> Oxaloacetate. (S)-Malate + Quinone <=> Oxaloacetate + Hydroquinone (R00361, EC 1.1.5.4). Catalysed by malate dehydrogenase (quinone): HPOKI673_00505.

## Reductive pentose phosphate cycle (Calvin cycle) (module M00165, partly present)
1) CO2 + D-Ribulose 1,5-bisphosphate <=> 3-Phospho-D-glycerate. Reaction R00024.
2) 3-Phospho-D-glycerate <=> 3-Phospho-D-glyceroyl phosphate. ATP + 3-Phospho-D-glycerate <=> ADP + 3-Phospho-D-glyceroyl phosphate (R01512, EC 2.7.2.3). Catalysed by phosphoglycerate kinase: pgk (HPOKI673_06785).
3) 3-Phospho-D-glyceroyl phosphate <=> D-Glyceraldehyde 3-phosphate. D-Glyceraldehyde 3-phosphate + Orthophosphate + NAD+ <=> 3-Phospho-D-glyceroyl phosphate + NADH + H+ (R01061, EC 1.2.1.12). Catalysed by glyceraldehyde 3-phosphate dehydrogenase (phosphorylating): HPOKI673_04665, HPOKI673_06790.
4) D-Glyceraldehyde 3-phosphate <=> Glycerone phosphate (R01015, EC 5.3.1.1). Catalysed by triosephosphate isomerase (TIM): HPOKI673_01045.
5) D-Glyceraldehyde 3-phosphate + Glycerone phosphate <=> D-Fructose 1,6-bisphosphate. D-Fructose 1,6-bisphosphate <=> Glycerone phosphate + D-Glyceraldehyde 3-phosphate (R01068, EC 4.1.2.13). Catalysed by fructose-bisphosphate aldolase, class II: HPOKI673_00960.
6) D-Fructose 1,6-bisphosphate <=> D-Fructose 6-phosphate. D-Fructose 1,6-bisphosphate + H2O <=> D-Fructose 6-phosphate + Orthophosphate (R00762, EC 3.1.3.11). Catalysed by fructose-1,6-bisphosphatase I: HPOKI673_07755.
7) D-Fructose 6-phosphate + D-Glyceraldehyde 3-phosphate <=> D-Erythrose 4-phosphate + D-Xylulose 5-phosphate. Reaction R01067 (HPOKI673_01895), as in step 1 of module M00007.
8) D-Erythrose 4-phosphate + Glycerone phosphate <=> Sedoheptulose 1,7-bisphosphate. Sedoheptulose 1,7-bisphosphate <=> Glycerone phosphate + D-Erythrose 4-phosphate (R01829, EC 4.1.2.13). Catalysed by fructose-bisphosphate aldolase, class II: HPOKI673_00960.
9) From the product of step 7: D-Erythrose 4-phosphate + D-Fructose 6-phosphate <=> Sedoheptulose 7-phosphate + D-Glyceraldehyde 3-phosphate. Reaction R08575 (HPOKI673_07470), as in step 2 of module M00007.
10) From the product of step 8: Sedoheptulose 1,7-bisphosphate <=> Sedoheptulose 7-phosphate. Reaction R01845.
11) Sedoheptulose 7-phosphate + D-Glyceraldehyde 3-phosphate <=> D-Ribose 5-phosphate + D-Xylulose 5-phosphate. Reaction R01641 (HPOKI673_01895), as in step 3 of module M00007.
12) D-Ribose 5-phosphate <=> D-Ribulose 5-phosphate. Reaction R01056 (HPOKI673_02920), as in step 5 of module M00007.
13) From the product of step 11: D-Xylulose 5-phosphate <=> D-Ribulose 5-phosphate. Reaction R01529 (HPOKI673_07750), as in step 4 of module M00007.
14) D-Ribulose 5-phosphate <=> D-Ribulose 1,5-bisphosphate. Reaction R01523.

## Pentose phosphate pathway (Pentose phosphate cycle) (module M00004, partly present)
1) beta-D-Glucose 6-phosphate <=> D-Glucono-1,5-lactone 6-phosphate. Reaction R02736 (HPOKI673_05465), as in step 1 of module M00008. Alternatively: beta-D-Glucose 6-phosphate + NAD+ <=> D-Glucono-1,5-lactone 6-phosphate + NADH + H+ (R10907, EC 1.1.1.363). Catalysed by glucose-6-phosphate 1-dehydrogenase: HPOKI673_05465.
2) D-Glucono-1,5-lactone 6-phosphate <=> 6-Phospho-D-gluconate. Reaction R02035 (HPOKI673_05470), as in step 2 of module M00008.
3) 6-Phospho-D-gluconate <=> D-Ribulose 5-phosphate. Reaction R01528 or R10221.
4) D-Ribulose 5-phosphate <=> D-Xylulose 5-phosphate. Reaction R01529 (HPOKI673_07750), as in step 4 of module M00007.
5) From the product of step 3: D-Ribulose 5-phosphate <=> D-Ribose 5-phosphate. Reaction R01056 (HPOKI673_02920), as in step 5 of module M00007.
6) D-Ribose 5-phosphate + D-Xylulose 5-phosphate <=> Sedoheptulose 7-phosphate + D-Glyceraldehyde 3-phosphate. Reaction R01641 (HPOKI673_01895), as in step 3 of module M00007.
7) Sedoheptulose 7-phosphate + D-Glyceraldehyde 3-phosphate <=> D-Erythrose 4-phosphate + D-Fructose 6-phosphate. Reaction R08575 (HPOKI673_07470), as in step 2 of module M00007.
8) D-Erythrose 4-phosphate + D-Xylulose 5-phosphate <=> D-Fructose 6-phosphate + D-Glyceraldehyde 3-phosphate. Reaction R01067 (HPOKI673_01895), as in step 1 of module M00007.
9) D-Fructose 6-phosphate <=> alpha-D-Glucose 6-phosphate. alpha-D-Glucose 6-phosphate <=> D-Fructose 6-phosphate (R13199, EC 5.3.1.9). Catalysed by glucose-6-phosphate isomerase: HPOKI673_05810.
10) alpha-D-Glucose 6-phosphate <=> beta-D-Glucose 6-phosphate (R02739, EC 5.3.1.9). Catalysed by glucose-6-phosphate isomerase: HPOKI673_05810.

## Tetrahydrofolate biosynthesis, GTP => THF (module M00126, partly present)
1) GTP <=> Formamidopyrimidine nucleoside triphosphate. Reaction R00428 (HPOKI673_04700, HPOKI673_04880), as in step 1 of module M00988.
2) Formamidopyrimidine nucleoside triphosphate <=> 2,5-Diaminopyrimidine nucleoside triphosphate. Reaction R05046 (HPOKI673_04700, HPOKI673_04880), as in step 2 of module M00988.
3) 2,5-Diaminopyrimidine nucleoside triphosphate <=> 2,5-Diamino-6-(5'-triphosphoryl-3',4'-trihydroxy-2'-oxopentyl)-amino-4-oxopyrimidine. Reaction R05048 (HPOKI673_04700, HPOKI673_04880), as in step 3 of module M00988.
4) 2,5-Diamino-6-(5'-triphosphoryl-3',4'-trihydroxy-2'-oxopentyl)-amino-4-oxopyrimidine <=> 7,8-Dihydroneopterin 3'-triphosphate. Reaction R04639 (HPOKI673_04700, HPOKI673_04880), as in step 4 of module M00988.
5) 7,8-Dihydroneopterin 3'-triphosphate <=> Dihydroneopterin phosphate. Reaction R04638.
6) Dihydroneopterin phosphate <=> 7,8-Dihydroneopterin. Reaction R04621.
7) 7,8-Dihydroneopterin <=> 6-(Hydroxymethyl)-7,8-dihydropterin. 7,8-Dihydroneopterin <=> Glycolaldehyde + 6-(Hydroxymethyl)-7,8-dihydropterin (R03504, EC 4.1.2.25). Catalysed by 7,8-dihydroneopterin aldolase/epimerase/oxygenase: HPOKI673_07555.
8) 6-(Hydroxymethyl)-7,8-dihydropterin <=> 6-Hydroxymethyl-7,8-dihydropterin diphosphate. ATP + 6-(Hydroxymethyl)-7,8-dihydropterin <=> AMP + 6-Hydroxymethyl-7,8-dihydropterin diphosphate (R03503, EC 2.7.6.3). Catalysed by 2-amino-4-hydroxy-6-hydroxymethyldihydropteridine diphosphokinase: HPOKI673_02155.
9) From the product of step 7: 6-(Hydroxymethyl)-7,8-dihydropterin <=> Dihydropteroate. 6-(Hydroxymethyl)-7,8-dihydropterin + 4-Aminobenzoate <=> Dihydropteroate + H2O (R03066, EC 2.5.1.15). Catalysed by dihydropteroate synthase: HPOKI673_06180.
10) From the product of step 8: 6-Hydroxymethyl-7,8-dihydropterin diphosphate <=> Dihydropteroate. 6-Hydroxymethyl-7,8-dihydropterin diphosphate + 4-Aminobenzoate <=> Diphosphate + Dihydropteroate (R03067, EC 2.5.1.15). Catalysed by dihydropteroate synthase: HPOKI673_06180.
11) Dihydropteroate <=> Dihydrofolate. ATP + Dihydropteroate + L-Glutamate <=> ADP + Orthophosphate + Dihydrofolate (R02237, EC 6.3.2.12, 6.3.2.17). Catalysed by dihydrofolate synthase / folylpolyglutamate synthase: HPOKI673_00220.
12) Dihydrofolate <=> Tetrahydrofolate. Reaction R00936 or R00939.

## KDO2-lipid A biosynthesis, Raetz pathway, LpxL-LpxM type (module M00060, partly present)
1) UDP-N-acetyl-alpha-D-glucosamine <=> UDP-3-O-(3-hydroxytetradecanoyl)-N-acetylglucosamine. (3R)-3-Hydroxytetradecanoyl-[acyl-carrier protein] + UDP-N-acetyl-alpha-D-glucosamine <=> Acyl-carrier protein + UDP-3-O-(3-hydroxytetradecanoyl)-N-acetylglucosamine (R04567, EC 2.3.1.129). Catalysed by UDP-N-acetylglucosamine acyltransferase: HPOKI673_06920.
2) UDP-3-O-(3-hydroxytetradecanoyl)-N-acetylglucosamine <=> UDP-3-O-(3-hydroxytetradecanoyl)-D-glucosamine. UDP-3-O-(3-hydroxytetradecanoyl)-N-acetylglucosamine + H2O <=> UDP-3-O-(3-hydroxytetradecanoyl)-D-glucosamine + Acetate (R04587, EC 3.5.1.108). Catalysed by UDP-3-O-[3-hydroxymyristoyl] N-acetylglucosamine deacetylase: HPOKI673_02080.
3) UDP-3-O-(3-hydroxytetradecanoyl)-D-glucosamine <=> UDP-2,3-bis(3-hydroxytetradecanoyl)glucosamine. UDP-3-O-(3-hydroxytetradecanoyl)-D-glucosamine + (3R)-3-Hydroxytetradecanoyl-[acyl-carrier protein] <=> UDP-2,3-bis(3-hydroxytetradecanoyl)glucosamine + Acyl-carrier protein (R04550, EC 2.3.1.191). Catalysed by UDP-3-O-[3-hydroxymyristoyl] glucosamine N-acyltransferase: HPOKI673_01055.
4) UDP-2,3-bis(3-hydroxytetradecanoyl)glucosamine <=> Lipid X. UDP-2,3-bis(3-hydroxytetradecanoyl)glucosamine + H2O <=> UMP + Lipid X (R04549, EC 3.6.1.54). Catalysed by UDP-2,3-diacylglucosamine hydrolase: HPOKI673_05250.
5) UDP-2,3-bis(3-hydroxytetradecanoyl)glucosamine + Lipid X <=> Lipid A disaccharide. UDP-2,3-bis(3-hydroxytetradecanoyl)glucosamine + Lipid X <=> UDP + Lipid A disaccharide (R04606, EC 2.4.1.182). Catalysed by lipid-A-disaccharide synthase: HPOKI673_04400.
6) Lipid A disaccharide <=> 2,3,2'3'-Tetrakis(3-hydroxytetradecanoyl)-D-glucosaminyl-1,6-beta-D-glucosamine 1,4'-bisphosphate. ATP + Lipid A disaccharide <=> ADP + 2,3,2'3'-Tetrakis(3-hydroxytetradecanoyl)-D-glucosaminyl-1,6-beta-D-glucosamine 1,4'-bisphosphate (R04657, EC 2.7.1.130). Catalysed by tetraacyldisaccharide 4'-kinase: HPOKI673_01760.
7) 2,3,2'3'-Tetrakis(3-hydroxytetradecanoyl)-D-glucosaminyl-1,6-beta-D-glucosamine 1,4'-bisphosphate <=> 3-Deoxy-D-manno-octulosonyl-lipid IV(A). 2,3,2'3'-Tetrakis(3-hydroxytetradecanoyl)-D-glucosaminyl-1,6-beta-D-glucosamine 1,4'-bisphosphate + CMP-3-deoxy-D-manno-octulosonate <=> 3-Deoxy-D-manno-octulosonyl-lipid IV(A) + CMP (R04658, EC 2.4.99.12). Catalysed by 3-deoxy-D-manno-octulosonic-acid transferase: HPOKI673_04870.
8) 3-Deoxy-D-manno-octulosonyl-lipid IV(A) <=> KDO2-lipid IVA. 3-Deoxy-D-manno-octulosonyl-lipid IV(A) + CMP-3-deoxy-D-manno-octulosonate <=> KDO2-lipid IVA + CMP (R05074, EC 2.4.99.13). Catalysed by 3-deoxy-D-manno-octulosonic-acid transferase: HPOKI673_04870.
9) KDO2-lipid IVA <=> Lauroyl-KDO2-lipid IV(A). Dodecanoyl-[acyl-carrier protein] + KDO2-lipid IVA <=> Lauroyl-KDO2-lipid IV(A) + Acyl-carrier protein (R05146, EC 2.3.1.241). Catalysed by Kdo2-lipid IVA lauroyltransferase/acyltransferase: HPOKI673_01515.
10) Lauroyl-KDO2-lipid IV(A) <=> KDO2-lipid A. Reaction R05075.

## Lysine biosynthesis, succinyl-DAP pathway, aspartate => lysine (module M00016, partly present)
1) L-Aspartate <=> 4-Phospho-L-aspartate. Reaction R00480 (HPOKI673_06165), as in step 1 of module M00018.
2) 4-Phospho-L-aspartate <=> L-Aspartate 4-semialdehyde. Reaction R02291 (HPOKI673_05940), as in step 2 of module M00018.
3) L-Aspartate 4-semialdehyde <=> (2S,4S)-4-Hydroxy-2,3,4,5-tetrahydrodipicolinate. L-Aspartate 4-semialdehyde + Pyruvate <=> (2S,4S)-4-Hydroxy-2,3,4,5-tetrahydrodipicolinate + H2O (R10147, EC 4.3.3.7). Catalysed by 4-hydroxy-tetrahydrodipicolinate synthase: HPOKI673_02270.
4) (2S,4S)-4-Hydroxy-2,3,4,5-tetrahydrodipicolinate <=> 2,3,4,5-Tetrahydrodipicolinate. 2,3,4,5-Tetrahydrodipicolinate + NAD+ + H2O <=> (2S,4S)-4-Hydroxy-2,3,4,5-tetrahydrodipicolinate + NADH + H+ (R04198, EC 1.17.1.8). Catalysed by 4-hydroxy-tetrahydrodipicolinate reductase: HPOKI673_02740. Alternatively: 2,3,4,5-Tetrahydrodipicolinate + NADP+ + H2O <=> (2S,4S)-4-Hydroxy-2,3,4,5-tetrahydrodipicolinate + NADPH + H+ (R04199, EC 1.17.1.8). Catalysed by 4-hydroxy-tetrahydrodipicolinate reductase: HPOKI673_02740.
5) 2,3,4,5-Tetrahydrodipicolinate <=> N-Succinyl-2-L-amino-6-oxoheptanedioate. Succinyl-CoA + 2,3,4,5-Tetrahydrodipicolinate + H2O <=> CoA + N-Succinyl-2-L-amino-6-oxoheptanedioate (R04365, EC 2.3.1.117). Catalysed by 2,3,4,5-tetrahydropyridine-2,6-dicarboxylate N-succinyltransferase: HPOKI673_03185.
6) N-Succinyl-2-L-amino-6-oxoheptanedioate <=> N-Succinyl-LL-2,6-diaminoheptanedioate. Reaction R04475.
7) N-Succinyl-LL-2,6-diaminoheptanedioate <=> LL-2,6-Diaminoheptanedioate. N-Succinyl-LL-2,6-diaminoheptanedioate + H2O <=> Succinate + LL-2,6-Diaminoheptanedioate (R02734, EC 3.5.1.18). Catalysed by succinyl-diaminopimelate desuccinylase: HPOKI673_01150.
8) LL-2,6-Diaminoheptanedioate <=> meso-2,6-Diaminoheptanedioate (R02735, EC 5.1.1.7). Catalysed by diaminopimelate epimerase: HPOKI673_02880.
9) meso-2,6-Diaminoheptanedioate <=> L-Lysine. meso-2,6-Diaminoheptanedioate <=> L-Lysine + CO2 (R00451, EC 4.1.1.20). Catalysed by diaminopimelate decarboxylase: HPOKI673_01565.

## Reductive citrate cycle (Arnon-Buchanan cycle) (module M00173, partly present)
1) Acetyl-CoA <=> Pyruvate. 2 Reduced ferredoxin + Acetyl-CoA + CO2 + 2 H+ <=> 2 Oxidized ferredoxin + Pyruvate + CoA (R01196, EC 1.2.7.1, 1.2.7.11). Catalysed by pyruvate ferredoxin oxidoreductase alpha subunit: porA (HPOKI673_05515); pyruvate ferredoxin oxidoreductase beta subunit: HPOKI673_05520; pyruvate ferredoxin oxidoreductase delta subunit: porD (HPOKI673_05510); pyruvate ferredoxin oxidoreductase gamma subunit: porC (HPOKI673_05505); 2-oxoglutarate/2-oxoacid ferredoxin oxidoreductase subunit alpha: HPOKI673_03000; 2-oxoglutarate/2-oxoacid ferredoxin oxidoreductase subunit beta: HPOKI673_03005. Alternatively: Pyruvate + CoA + Oxidized flavodoxin <=> Acetyl-CoA + CO2 + Reduced flavodoxin (R10866, EC 1.2.8.1). Catalysed by pyruvate synthase (flavodoxin) subunit A: porA; pyruvate synthase (flavodoxin) subunit B: HPOKI673_05520; pyruvate synthase (flavodoxin) subunit C: porC; pyruvate synthase (flavodoxin) subunit D: porD.
2) Pyruvate <=> Phosphoenolpyruvate. ATP + Pyruvate + H2O <=> AMP + Phosphoenolpyruvate + Orthophosphate (R00199, EC 2.7.9.2). Catalysed by pyruvate, water dikinase: HPOKI673_00675.
3) Phosphoenolpyruvate <=> Oxaloacetate. Reaction R00345.
4) Oxaloacetate <=> (S)-Malate. Reaction R00342.
5) (S)-Malate <=> Fumarate. Reaction R01082 (fumC), as in step 9 of module M00009.
6) Fumarate <=> Succinate. Reaction R02164 (HPOKI673_01035, frdB, HPOKI673_01040), as in step 8 of module M00009.
7) Succinate <=> Succinyl-CoA. Reaction R00405.
8) Succinyl-CoA <=> 2-Oxoglutarate. Reaction R01197 (HPOKI673_03000, HPOKI673_03005, HPOKI673_02995, oorC), as in the alternative to steps 4-5 of module M00009.
9) 2-Oxoglutarate <=> Isocitrate. Reaction R00267 (HPOKI673_07885), as in step 3 of module M00010.
10) Isocitrate <=> cis-Aconitate. Reaction R01900 (HPOKI673_03945), as in step 2 of module M00010.
11) cis-Aconitate <=> Citrate. Reaction R01325 (HPOKI673_03945), as in step 2 of module M00010.
12) Citrate <=> (3S)-Citryl-CoA. Reaction R01322.
13) (3S)-Citryl-CoA <=> Oxaloacetate + Acetyl-CoA. Reaction R00354.

## Pimeloyl-ACP biosynthesis, BioC-BioH pathway, malonyl-ACP => pimeloyl-ACP (module M00572, partly present)
1) Malonyl-[acyl-carrier protein] <=> Malonyl-[acp] methyl ester. S-Adenosyl-L-methionine + Malonyl-[acyl-carrier protein] <=> S-Adenosyl-L-homocysteine + Malonyl-[acp] methyl ester (R09543, EC 2.1.1.197). Catalysed by malonyl-CoA O-methyltransferase: HPOKI673_06310.
2) Malonyl-[acp] methyl ester <=> 3-Ketoglutaryl-[acp] methyl ester. Malonyl-[acp] methyl ester + Malonyl-[acyl-carrier protein] <=> 3-Ketoglutaryl-[acp] methyl ester + CO2 + Acyl-carrier protein (R10115, EC 2.3.1.179). Catalysed by 3-oxoacyl-[acyl-carrier-protein] synthase II: HPOKI673_02840.
3) 3-Ketoglutaryl-[acp] methyl ester <=> 3-Hydroxyglutaryl-[acp] methyl ester. 3-Ketoglutaryl-[acp] methyl ester + NADPH + H+ <=> 3-Hydroxyglutaryl-[acp] methyl ester + NADP+ (R10116, EC 1.1.1.100). Catalysed by 3-oxoacyl-[acyl-carrier protein] reductase: HPOKI673_02855.
4) 3-Hydroxyglutaryl-[acp] methyl ester <=> Enoylglutaryl-[acp] methyl ester. 3-Hydroxyglutaryl-[acp] methyl ester <=> Enoylglutaryl-[acp] methyl ester + H2O (R10117, EC 4.2.1.59). Catalysed by 3-hydroxyacyl-[acyl-carrier-protein] dehydratase: HPOKI673_06925.
5) Enoylglutaryl-[acp] methyl ester <=> Glutaryl-[acp] methyl ester. Enoylglutaryl-[acp] methyl ester + NADPH + H+ <=> Glutaryl-[acp] methyl ester + NADP+ (R10118, EC 1.3.1.10). Catalysed by enoyl-[acyl-carrier protein] reductase I: HPOKI673_01050.
6) Glutaryl-[acp] methyl ester <=> 3-Ketopimeloyl-[acp] methyl ester. Glutaryl-[acp] methyl ester + Malonyl-[acyl-carrier protein] <=> 3-Ketopimeloyl-[acp] methyl ester + CO2 + Acyl-carrier protein (R10119, EC 2.3.1.179). Catalysed by 3-oxoacyl-[acyl-carrier-protein] synthase II: HPOKI673_02840.
7) 3-Ketopimeloyl-[acp] methyl ester <=> 3-Hydroxypimeloyl-[acp] methyl ester. 3-Ketopimeloyl-[acp] methyl ester + NADPH + H+ <=> 3-Hydroxypimeloyl-[acp] methyl ester + NADP+ (R10120, EC 1.1.1.100). Catalysed by 3-oxoacyl-[acyl-carrier protein] reductase: HPOKI673_02855.
8) 3-Hydroxypimeloyl-[acp] methyl ester <=> Enoylpimeloyl-[acp] methyl ester. 3-Hydroxypimeloyl-[acp] methyl ester <=> Enoylpimeloyl-[acp] methyl ester + H2O (R10121, EC 4.2.1.59). Catalysed by 3-hydroxyacyl-[acyl-carrier-protein] dehydratase: HPOKI673_06925.
9) Enoylpimeloyl-[acp] methyl ester <=> Pimeloyl-[acyl-carrier protein] methyl ester. Enoylpimeloyl-[acp] methyl ester + NADPH + H+ <=> Pimeloyl-[acyl-carrier protein] methyl ester + NADP+ (R10122, EC 1.3.1.10). Catalysed by enoyl-[acyl-carrier protein] reductase I: HPOKI673_01050.
10) Pimeloyl-[acyl-carrier protein] methyl ester <=> Pimeloyl-[acyl-carrier protein]. Reaction R09725.

## Riboflavin biosynthesis, plants and bacteria, GTP => riboflavin/FMN/FAD (module M00125, partly present)
1) GTP <=> 2,5-Diamino-6-(5-phospho-D-ribosylamino)pyrimidin-4(3H)-one. GTP + 4 H2O <=> Formate + 2,5-Diamino-6-(5-phospho-D-ribosylamino)pyrimidin-4(3H)-one + 2 Orthophosphate (R00425, EC 3.5.4.25). Catalysed by GTP cyclohydrolase II: HPOKI673_04065; 3,4-dihydroxy 2-butanone 4-phosphate synthase / GTP cyclohydrolase II: HPOKI673_04075.
2) 2,5-Diamino-6-(5-phospho-D-ribosylamino)pyrimidin-4(3H)-one <=> 5-Amino-6-(5'-phosphoribosylamino)uracil. 2,5-Diamino-6-(5-phospho-D-ribosylamino)pyrimidin-4(3H)-one + H2O <=> 5-Amino-6-(5'-phosphoribosylamino)uracil + Ammonia (R03459, EC 3.5.4.26). Catalysed by diaminohydroxyphosphoribosylaminopyrimidine deaminase / 5-amino-6-(5-phosphoribosylamino)uracil reductase: HPOKI673_07530.
3) 5-Amino-6-(5'-phosphoribosylamino)uracil <=> 5-Amino-6-(5'-phospho-D-ribitylamino)uracil. 5-Amino-6-(5'-phospho-D-ribitylamino)uracil + NADP+ <=> 5-Amino-6-(5'-phosphoribosylamino)uracil + NADPH + H+ (R03458, EC 1.1.1.193). Catalysed by diaminohydroxyphosphoribosylaminopyrimidine deaminase / 5-amino-6-(5-phosphoribosylamino)uracil reductase: HPOKI673_07530.
4) 5-Amino-6-(5'-phospho-D-ribitylamino)uracil <=> 5-Amino-6-(1-D-ribitylamino)uracil. Reaction R07280.
5) New starting compound: D-Ribulose 5-phosphate <=> L-3,4-Dihydroxybutan-2-one 4-phosphate. D-Ribulose 5-phosphate <=> L-3,4-Dihydroxybutan-2-one 4-phosphate + Formate (R07281, EC 4.1.99.12). Catalysed by 3,4-dihydroxy 2-butanone 4-phosphate synthase / GTP cyclohydrolase II: HPOKI673_04075.
6) 5-Amino-6-(1-D-ribitylamino)uracil + L-3,4-Dihydroxybutan-2-one 4-phosphate <=> 6,7-Dimethyl-8-(D-ribityl)lumazine. 5-Amino-6-(1-D-ribitylamino)uracil + L-3,4-Dihydroxybutan-2-one 4-phosphate <=> 6,7-Dimethyl-8-(D-ribityl)lumazine + 2 H2O + Orthophosphate (R04457, EC 2.5.1.78). Catalysed by 6,7-dimethyl-8-ribityllumazine synthase: ribH (HPOKI673_08045).
7) 6,7-Dimethyl-8-(D-ribityl)lumazine <=> Riboflavin. 2 6,7-Dimethyl-8-(D-ribityl)lumazine <=> Riboflavin + 5-Amino-6-(1-D-ribitylamino)uracil (R00066, EC 2.5.1.9). Catalysed by riboflavin synthase: HPOKI673_00080.
8) Riboflavin <=> FMN. ATP + Riboflavin <=> ADP + FMN (R00549, EC 2.7.1.26). Catalysed by riboflavin kinase / FMN adenylyltransferase: HPOKI673_01900.
9) FMN <=> FAD. ATP + FMN <=> Diphosphate + FAD (R00161, EC 2.7.7.2). Catalysed by riboflavin kinase / FMN adenylyltransferase: HPOKI673_01900.

## Glycolysis (Embden-Meyerhof pathway), glucose => pyruvate (module M00001, partly present)
1) alpha-D-Glucose <=> alpha-D-Glucose 6-phosphate. Reaction R01786 (HPOKI673_05475), as in step 1 of module M00549.
2) alpha-D-Glucose 6-phosphate <=> D-Fructose 6-phosphate. Reaction R13199 (HPOKI673_05810), as in step 9 of module M00004.
3) D-Fructose 6-phosphate <=> D-Fructose 1,6-bisphosphate. Reaction R00756 or R05805.
4) D-Fructose 1,6-bisphosphate <=> Glycerone phosphate + D-Glyceraldehyde 3-phosphate. Reaction R01068 (HPOKI673_00960), as in step 5 of module M00165.
5) Glycerone phosphate <=> D-Glyceraldehyde 3-phosphate. Reaction R01015 (HPOKI673_01045), as in step 4 of module M00165.
6) D-Glyceraldehyde 3-phosphate <=> 3-Phospho-D-glyceroyl phosphate. Reaction R01061 (HPOKI673_04665, HPOKI673_06790), as in step 3 of module M00165.
7) 3-Phospho-D-glyceroyl phosphate <=> 3-Phospho-D-glycerate. Reaction R01512 (pgk), as in step 2 of module M00165.
8) 3-Phospho-D-glycerate <=> 2-Phospho-D-glycerate. 2-Phospho-D-glycerate <=> 3-Phospho-D-glycerate (R01518, EC 5.4.2.12). Catalysed by 2,3-bisphosphoglycerate-independent phosphoglycerate mutase: HPOKI673_04940.
9) 2-Phospho-D-glycerate <=> Phosphoenolpyruvate. 2-Phospho-D-glycerate <=> Phosphoenolpyruvate + H2O (R00658, EC 4.2.1.11). Catalysed by enolase 1/2/3: eno (HPOKI673_00850).
10) Phosphoenolpyruvate <=> Pyruvate. Reaction R00200.

## C5 isoprenoid biosynthesis, non-mevalonate pathway (module M00096, partly present)
1) D-Glyceraldehyde 3-phosphate + Pyruvate <=> 1-Deoxy-D-xylulose 5-phosphate. Pyruvate + D-Glyceraldehyde 3-phosphate <=> 1-Deoxy-D-xylulose 5-phosphate + CO2 (R05636, EC 2.2.1.7). Catalysed by 1-deoxy-D-xylulose-5-phosphate synthase: HPOKI673_01855.
2) 1-Deoxy-D-xylulose 5-phosphate <=> 2-C-Methyl-D-erythritol 4-phosphate. 2-C-Methyl-D-erythritol 4-phosphate + NADP+ <=> 1-Deoxy-D-xylulose 5-phosphate + NADPH + H+ (R05688, EC 1.1.1.267). Catalysed by 1-deoxy-D-xylulose-5-phosphate reductoisomerase: HPOKI673_01170.
3) 2-C-Methyl-D-erythritol 4-phosphate <=> 4-(Cytidine 5'-diphospho)-2-C-methyl-D-erythritol. 2-C-Methyl-D-erythritol 4-phosphate + CTP <=> 4-(Cytidine 5'-diphospho)-2-C-methyl-D-erythritol + Diphosphate (R05633, EC 2.7.7.60). Catalysed by 2-C-methyl-D-erythritol 4-phosphate cytidylyltransferase / 2-C-methyl-D-erythritol 2,4-cyclodiphosphate synthase: HPOKI673_02240.
4) 4-(Cytidine 5'-diphospho)-2-C-methyl-D-erythritol <=> 2-Phospho-4-(cytidine 5'-diphospho)-2-C-methyl-D-erythritol. 4-(Cytidine 5'-diphospho)-2-C-methyl-D-erythritol + ATP <=> 2-Phospho-4-(cytidine 5'-diphospho)-2-C-methyl-D-erythritol + ADP (R05634, EC 2.7.1.148). Catalysed by 4-diphosphocytidyl-2-C-methyl-D-erythritol kinase: HPOKI673_07205.
5) 2-Phospho-4-(cytidine 5'-diphospho)-2-C-methyl-D-erythritol <=> 2-C-Methyl-D-erythritol 2,4-cyclodiphosphate. 2-Phospho-4-(cytidine 5'-diphospho)-2-C-methyl-D-erythritol <=> 2-C-Methyl-D-erythritol 2,4-cyclodiphosphate + CMP (R05637, EC 4.6.1.12). Catalysed by 2-C-methyl-D-erythritol 4-phosphate cytidylyltransferase / 2-C-methyl-D-erythritol 2,4-cyclodiphosphate synthase: HPOKI673_02240.
6) 2-C-Methyl-D-erythritol 2,4-cyclodiphosphate <=> 1-Hydroxy-2-methyl-2-butenyl 4-diphosphate. 2-C-Methyl-D-erythritol 2,4-cyclodiphosphate + 2 Reduced ferredoxin <=> 1-Hydroxy-2-methyl-2-butenyl 4-diphosphate + H2O + 2 Oxidized ferredoxin (R08689, EC 1.17.7.1). Catalysed by (E)-4-hydroxy-3-methylbut-2-enyl-diphosphate synthase: HPOKI673_03180. Alternatively: 1-Hydroxy-2-methyl-2-butenyl 4-diphosphate + H2O + Oxidized flavodoxin <=> 2-C-Methyl-D-erythritol 2,4-cyclodiphosphate + Reduced flavodoxin (R10859, EC 1.17.7.3). Catalysed by (E)-4-hydroxy-3-methylbut-2-enyl-diphosphate synthase: HPOKI673_03180.
7) 1-Hydroxy-2-methyl-2-butenyl 4-diphosphate <=> Isopentenyl diphosphate. 1-Hydroxy-2-methyl-2-butenyl 4-diphosphate + 2 Reduced ferredoxin + 2 H+ <=> Isopentenyl diphosphate + 2 Oxidized ferredoxin + H2O (R05884, EC 1.17.7.4). Catalysed by 4-hydroxy-3-methylbut-2-en-1-yl diphosphate reductase: HPOKI673_05220.
8) Isopentenyl diphosphate <=> Dimethylallyl diphosphate. Reaction R01123.

## De novo pyrimidine biosynthesis, glutamine (+ PRPP) => UMP (module M00051, partly present)
1) L-Glutamine <=> Carbamoyl phosphate. 2 ATP + L-Glutamine + HCO3- + H2O <=> 2 ADP + Orthophosphate + L-Glutamate + Carbamoyl phosphate (R00575, EC 6.3.5.5). Catalysed by carbamoyl-phosphate synthase large subunit: HPOKI673_04655; carbamoyl-phosphate synthase small subunit: HPOKI673_06210.
2) Carbamoyl phosphate <=> N-Carbamoyl-L-aspartate. Carbamoyl phosphate + L-Aspartate <=> Orthophosphate + N-Carbamoyl-L-aspartate (R01397, EC 2.1.3.2). Catalysed by aspartate carbamoyltransferase catalytic subunit: HPOKI673_01915.
